R_gnavus (DriesClose/Validation-PaRMMoSaHN): glucosinolate biosynthesis from tetrahomomethionine
Organism: an organism or community that the file does not name
7 reactions and 2 genes.

1. L-Cysteine hydrogen-sulfide-lyase (deaminating; pyruvate-forming) (rxn00566_c0), EC 4.4.1.1, 4.2.1.15
   H2O + L-Cysteine => H+ + Pyruvate + NH3 + H2S  (cytosol)
   Genes: BPNJPA_09045 or BPNJPA_14750

2. L-Cystine L-Cysteine-lyase (deaminating) (rxn01735_c0), EC 4.4.1.1, 4.2.1.15
   H2O + L-Cystine <=> Pyruvate + NH3 + Thiocysteine  (cytosol)
   Genes: BPNJPA_09045 or BPNJPA_14750

3. Cystathionine L-homocysteine-lyase (deaminating) (rxn00950_c0), EC 4.4.1.13, 4.4.1.6, 4.4.1.8
   H2O + Cystathionine => Pyruvate + NH3 + Homocysteine  (cytosol)
   Genes: BPNJPA_09045

4. Selenocystathionine L-homocysteine-lyase (deaminating) (rxn03379_c0), EC 4.4.1.13, 4.4.1.6, 4.4.1.8
   H2O + Selenocystathionine => Pyruvate + NH3 + Selenohomocysteine  (cytosol)
   Genes: BPNJPA_09045

5. S-Alkyl-L-cysteine alkylthiol-lyase (deaminating) (rxn06282_c0), EC 4.4.1.13, 4.4.1.6, 4.4.1.8
   H2O + H+ + S-Alkyl-L-cysteine => Pyruvate + NH3 + Alkyl thiol  (cytosol)
   Genes: BPNJPA_09045

6. RS-CH2-CH(NH3+)COO- thiol-lyase (deaminating) (rxn06404_c0), EC 4.4.1.13, 4.4.1.6, 4.4.1.8
   H2O + H+ + S-Aryl-L-cysteine => Pyruvate + NH3 + RSH  (cytosol)
   Genes: BPNJPA_09045

7. L-cystathionine L-homocysteine-lyase (deaminating; pyruvate-forming) (rxn15166_c0), EC 4.4.1.13, 4.4.1.6, 4.4.1.8
   H2O + (2R)-2-azaniumyl-4-{[(2R)-2-azaniumyl-2-carboxylatoethyl]sulfanyl}butanoate => Pyruvate + NH3 + Homocysteine  (cytosol)
   Genes: BPNJPA_09045